One subsystem of 1304.1551 (emmamglass/ProbioticsAndWomensHealth), a genome-scale metabolic model of Streptococcus salivarius: 6 reactions and 12 genes.
The model file names no subsystems; reactions are grouped by the subsystem or pathway that their identifiers have in BiGG, VMH, KEGG or MetaCyc, so a group may be only a fragment of its pathway.
Identifiers like snl:BJD96_13380 are KEGG genes, often of other species, which seem to stand in for this genome's matching genes.

reaction | equation | compartment | EC | gene rule | PMID
Glyoxalase Ii | (R)-S-Lactoylglutathione + H2O ⇌ GSH + D-Lactate + H+ | cytosol | 3.1.2.6 | snl:BJD96_13380 or ssah:HSISS4_01085 or pmic:NW74_03580 or phx:KGNDJEFE_00345 or ccb:Clocel_2069 or mpl:Mpal_1544 | -
(R)-S-Lactoylglutathione methylglyoxal-lyase (isomerizing) | (R)-S-Lactoylglutathione ⇌ 2-Oxopropanal + GSH | cytosol | 4.4.1.5 | mmed:Mame_04769 or stj:SALIVA_1579 | -
Pyruvate Formate Lyase | CoA + Pyruvate ⇌ Formate + Acetyl-CoA | cytosol | 2.3.1.54 | stj:SALIVA_1726 | -
Acylphosphatase | H2O + Acetylphosphate → Phosphate + Acetate + H+ | cytosol | 3.6.1.7 | stj:SALIVA_0244 | -
NTP:pyruvate O2-phosphotransferase | NTP + Pyruvate ⇌ NDP + Phosphoenolpyruvate + H+ | cytosol | 2.7.1.40 | ssr:SALIVB_1191 | -
Phosphoenolpyruvate Carboxylase | Phosphoenolpyruvate + H2O + CO2 ⇌ Phosphate + Oxaloacetate + H+ | cytosol | 4.1.1.31 | seqi:A6J79_06740 | -

Subsystem: Pyruvate metabolism